439334.678 (emmamglass/ProbioticsAndWomensHealth): Purine metabolism
Organism: Mycobacterium avium subsp. hominissuis
80 reactions and 128 genes.
The model file names no subsystems; reactions are grouped by the subsystem or pathway that their identifiers have in BiGG, VMH, KEGG or MetaCyc, so a group may be only a fragment of its pathway.
Gene identifiers with a prefix, such as mao:MAP4_1121, appear to be sequence matches in KEGG and can belong to other species.

1. Adenylate Cyclase, Nucleus (rxn35429_c), EC 4.6.1.1
   ATP -> cAMP + PPi + H+  (cytosol)
   Genes: mao:MAP4_1121 or lej:ETW24_18910 or sedi:EBB79_24325 or pmat:BBI11_01925 or arp:NIES39_E02730 or msb:LJ00_18780 or fri:FraEuI1c_6737 or lfs:HFV01_24045 or mpa:MAP_2440 or ssan:NX02_18145 or mav:MAV_0518 or rhl:LPU83_pLPU83d0820 or dto:TOL2_C40630 or sil:SPO3455 or sper:EW093_04335 or mets:DK389_24730 or bof:FQV39_14950 or tom:BWR18_03095 or emx:FKV68_21460 or sok:D0B54_19505 or lch:Lcho_0045 or ter:Tery_3412 or mmc:Mmcs_1543 or sphd:HY78_20390 or luo:HHL09_22310 or mmic:RN08_1798 or ccx:COCOR_04000 or aba:Acid345_2395 or mavi:RC58_12580 or mmae:MMARE11_41590 or mpa:MAP_2507c or beba:BWI17_07395 or lep:Lepto7376_3062

2. Adenosine 3',5'-Phosphate 5'-Nucleotidohydrolase, Nucleus (rxn35432_c), EC 3.1.4.17, 3.1.4.53
   H2O + cAMP -> AMP + H+  (cytosol)
   Genes: gba:J421_5144 or nfa:NFA_6820 or fsy:FsymDg_3445 or stre:GZL_08358

3. Guanylate Cyclase, Nucleus (rxn35443_c), EC 4.6.1.1, 4.6.1.2
   GTP -> cGMP + PPi + H+  (cytosol)
   Genes: mao:MAP4_1121 or lej:ETW24_18910 or sedi:EBB79_24325 or pmat:BBI11_01925 or arp:NIES39_E02730 or msb:LJ00_18780 or fri:FraEuI1c_6737 or lfs:HFV01_24045 or mpa:MAP_2440 or ssan:NX02_18145 or mav:MAV_0518 or rhl:LPU83_pLPU83d0820 or dto:TOL2_C40630 or sil:SPO3455 or sper:EW093_04335 or mets:DK389_24730 or bof:FQV39_14950 or tom:BWR18_03095 or emx:FKV68_21460 or sok:D0B54_19505 or lch:Lcho_0045 or ter:Tery_3412 or mmc:Mmcs_1543 or sphd:HY78_20390 or luo:HHL09_22310 or mmic:RN08_1798 or ccx:COCOR_04000 or aba:Acid345_2395 or mavi:RC58_12580 or mmae:MMARE11_41590 or mpa:MAP_2507c or beba:BWI17_07395 or lep:Lepto7376_3062

4. Urate,Nadh:Oxygen Oxidoreductase (5-Hydroxyisourate Forming) (rxn16356_c), EC 1.14.13.113
   Urate + NADH + O2 + H+ -> 5-Hydroxyisourate + H2O + NAD  (cytosol)
   Genes: gmr:GmarT_00540 or kgy:EHF36_08190 or mav:MAV_4429

5. 2'-Deoxyguanosine 5'-diphosphate:oxidized-thioredoxin (rxn30429_c), EC 1.17.4.1
   GDP + trdrd <-> dGDP + H2O + trdox  (cytosol)
   Genes: mavi:RC58_03425 or mav:MAV_3919 or mav:MAV_4937 or pzi:CWO85_01355 or mkr:MKOR_38700

6. dATP:pyruvate O2-phosphotransferase (rxn35430_c), EC 2.7.1.40
   Phosphoenolpyruvate + H+ + dGDP <-> dGTP + Pyruvate  (cytosol)
   Genes: mpa:MAP_1310 or mlp:MLM_2537

7. GTP:pyruvate 2-O-phosphotransferase (rxn35442_c), EC 2.7.1.40
   Phosphoenolpyruvate + GDP + H+ <-> Pyruvate + GTP  (cytosol)
   Genes: mpa:MAP_1310 or mlp:MLM_2537

8. dATP:pyruvate 2-O-phosphotransferase (rxn35439_c), EC 2.7.1.40
   Phosphoenolpyruvate + H+ + dADP <-> dATP + Pyruvate  (cytosol)
   Genes: mpa:MAP_1310 or mlp:MLM_2537

9. Dadp Phosphotransferase (rxn31847_c), EC 2.7.4.6
   ATP + dADP <-> ADP + dATP  (cytosol)
   Genes: mpa:MAP_2268c

10. 2'-Deoxyguanosine 5'-triphosphate diphosphohydrolase (rxn32974_c), EC 3.6.1.-, 3.6.1.19
   H2O + dGTP -> PPi + 2 H+ + dGMP  (cytosol)
   Genes: gct:GC56T3_0826 or mav:MAV_1162 or mav:MAV_1558

11. Dgmp Phosphotransferase (rxn32939_c), EC 2.7.4.12, 2.7.4.8
   dGMP + ATP + H+ <-> ADP + dGDP  (cytosol)
   Genes: pvn:A7sIIA15_03470 or mav:MAV_3385

12. Dgdp Phosphotransferase (rxn33383_c), EC 2.7.4.6
   ATP + dGDP <-> ADP + dGTP  (cytosol)
   Genes: mpa:MAP_2268c

13. dGTP triphosphohydrolase (rxn01352_c), EC 3.1.5.1
   H2O + dGTP <-> Deoxyguanosine + H+ + Triphosphate  (cytosol)
   Genes: mpa:MAP_2132c

14. 2'-Deoxyguanosine 5'-monophosphate phosphohydrolase (rxn32378_c), EC 3.1.3.5
   H2O + dGMP -> Phosphate + Deoxyguanosine  (cytosol)
   Genes: bana:BARAN1_0251

15. 2'-Deoxyadenosine 5'-diphosphate:oxidized-thioredoxin (rxn30428_c), EC 1.17.4.1
   ADP + trdrd <-> dADP + H2O + trdox  (cytosol)
   Genes: mavi:RC58_03425 or mav:MAV_3919 or mav:MAV_4937 or pzi:CWO85_01355 or mkr:MKOR_38700

16. Atp:Damp Phosphotransferase (rxn32473_c), EC 2.7.4.11, 2.7.4.3
   ATP + H+ + dAMP <-> ADP + dADP  (cytosol)
   Genes: mlp:MLM_3587

17. Adp-Ribose Pyrophosphatase (rxn28560_c), EC 3.6.1.-, 3.6.1.13, 3.6.1.21
   ADPribose + H2O -> ribose-5-phosphate + AMP + 2 H+  (cytosol)
   Genes: sals:SLNWT_0596 or azl:AZL_f00480 or mta:Moth_1504

18. 3.6.4.9-RXN (rxn38233_c), EC 3.6.1.15, 3.6.1.3, 3.6.1.5
   H2O + ATP -> ADP + Phosphate + H+  (cytosol)
   Genes: agv:OJF2_60240 or aaxa:NCTC10138_00241 or tmai:FVE67_00670 or dge:Dgeo_2575 or cls:CXIVA_03470 or mana:MAMMFC1_02834 or nga:Ngar_c22130 or gps:C427_1952 or mav:MAV_5246 or pfib:PI93_011165 or sti:Sthe_1816

19. Sulfate Adenylyltransferase (rxn33490_c), EC 2.7.7.4
   APS + PPi -> Sulfate + ATP  (cytosol)
   Genes: bbt:BBta_6984 or pcay:FRD00_13355 or mavi:RC58_06615 or mno:Mnod_1799 or mav:MAV_1437 or mpa:MAP_2598c or pmob:HG718_01310 or pstg:E8M01_12780 or nmv:NITMOv2_0338 or nha:Nham_3564 or brk:CWS35_01960 or myo:OEM_51560

20. Adenylylsulfate Kinase (rxn27688_c), EC 2.7.1.25
   ATP + APS <-> 3-phosphoadenylylsulfate + ADP + H+  (cytosol)
   Genes: bbt:BBta_6984 or pcay:FRD00_13355 or mpa:MAP_2599c or mav:MAV_1437 or pmob:HG718_01310 or pstg:E8M01_12780 or nmv:NITMOv2_0338 or nha:Nham_3564 or brk:CWS35_01960

21. APS:ATP adenylyltransferase (rxn35431_c), EC 2.7.7.53
   ATP + APS -> AppppA + Sulfate + H+  (cytosol)
   Genes: mia:OCU_51150 or suli:C1J05_04215 or mmal:CKJ54_13250 or cef:CE0265 or mpa:MAP_2715c or salo:EF888_12865 or apb:SAR116_1362

22. P1,P4-Bis(5'-Adenosyl)-Tetraphosphate Adenylohydrolase (rxn00133_c), EC 3.6.1.17, 3.6.1.61
   H2O + AppppA <-> ATP + AMP + H+  (cytosol)
   Genes: tth:TT_C1859 or tco:Theco_2395

23. ADP:ATP adenylyltransferase (rxn35428_c), EC 2.7.7.53
   ATP + ADP -> Phosphate + H+ + AppppA  (cytosol)
   Genes: mia:OCU_51150 or suli:C1J05_04215 or mmal:CKJ54_13250 or cef:CE0265 or mpa:MAP_2715c or salo:EF888_12865 or apb:SAR116_1362

24. P1,P4-Bis(5'-nucleosyl)-tetraphosphate nucleotidohydrolase (rxn02020_c), EC 3.6.1.17
   XppppX + H2O -> XTP + H+ + XMP  (cytosol)
   Genes: tth:TT_C1859

25. Gmp Synthetase (rxn27919_c), EC 6.3.4.1, 6.3.5.2
   XMP + ATP + NH3 -> GMP + PPi + AMP + 3 H+  (cytosol)
   Genes: mavi:RC58_01360

26. Guanylate Kinase (rxn32176_c), EC 2.7.4.8
   ATP + H+ + GMP <-> ADP + GDP  (cytosol)
   Genes: pvn:A7sIIA15_03470 or mav:MAV_3385

27. 5'-AMP nucleotidase (rxn30908_c), EC 3.1.3.5
   H2O + GMP <-> Phosphate + Guanosine  (cytosol)
   Genes: bana:BARAN1_0251

28. Guanosine ribohydrolase (rxn15229_c), EC 3.2.2.1
   Guanosine + H2O <-> Guanine + beta-D-Ribofuranose  (cytosol)
   Genes: mav:MAV_4342

29. Guanine Deaminase (rxn33256_c), EC 3.5.4.3
   Guanine + H2O + H+ -> XAN + NH3  (cytosol)
   Genes: mlp:MLM_0895

30. RXN0-363 (rxn32246_c), EC 3.2.2.1, 3.2.2.8
   Xanthosine + H2O <-> D-Ribose + XAN  (cytosol)
   Genes: mav:MAV_4342

31. Xmp:Pyrophosphate Phosphoribosyltransferase (rxn33365_c), EC 2.4.2.22, 2.4.2.8
   PRPP + XAN -> PPi + H+ + XMP  (cytosol)
   Genes: mav:MAV_0532 or mxe:MYXE_04530

32. GMP synthase (rxn38134_c), EC 6.3.5.2
   H2O + ATP + L-Glutamine + XMP -> PPi + AMP + L-Glutamate + 3 H+ + GMP  (cytosol)
   Genes: mavi:RC58_01360

33. IMP dehydrogenase (rxn27944_c), EC 1.1.1.205
   H2O + NAD + IMP <-> NADH + H+ + XMP  (cytosol)
   Genes: mpa:MAP_4278 or hhb:Hhub_2179 or mpl:Mpal_2060 or mav:MAV_4355 or mav:MAV_2872

34. Xanthosine 5'-Phosphate Phosphohydrolase (rxn33762_c), EC 3.1.3.5
   H2O + XMP -> Phosphate + Xanthosine  (cytosol)
   Genes: bana:BARAN1_0251

35. Xanthosine:Orthophosphate Ribosyltransferase (rxn33382_c), EC 2.4.2.-, 2.4.2.1
   XAN + Ribose 1-phosphate -> Phosphate + Xanthosine  (cytosol)
   Genes: mpa:MAP_3429

36. Diphosphate 5-Phospho-Alpha-D-Ribosyltransferase (rxn32386_c), EC 2.4.2.22, 2.4.2.7, 2.4.2.8
   PRPP + Guanine -> PPi + H+ + GMP  (cytosol)
   Genes: mav:MAV_0532 or mxe:MYXE_04530 or syf:Synpcc7942_2454 or mpa:MAP_1046

37. Deoxyguanosine:orthophosphate ribosyltransferase (rxn01446_c), EC 2.4.2.1, 2.4.2.4
   deoxyribose-1-phosphate + Guanine -> Deoxyguanosine + Phosphate  (cytosol)
   Genes: mpa:MAP_3429

38. Purine Nucleoside Phosphorylase (rxn30189_c), EC 2.4.2.1, 2.4.2.15
   Guanine + Ribose 1-phosphate -> Phosphate + Guanosine  (cytosol)
   Genes: mpa:MAP_3429

39. Inosinase (rxn37600_c), EC 3.2.2.1, 3.2.2.2
   Inosine + H2O <-> HYXN + beta-D-Ribofuranose  (cytosol)
   Genes: mav:MAV_4342

40. Hypoxanthine Phosphoribosyltransferase (rxn32969_c), EC 2.4.2.8
   PRPP + HYXN -> IMP + PPi + H+  (cytosol)
   Genes: mav:MAV_0532 or mxe:MYXE_04530

41. 5'-AMP nucleotidase (rxn30907_c), EC 3.1.3.5, 3.1.3.99
   H2O + IMP <-> Phosphate + Inosine  (cytosol)
   Genes: bana:BARAN1_0251

42. Adenosine Deaminase (rxn31942_c), EC 3.5.4.4
   H2O + H+ + Adenosine <-> NH3 + Inosine  (cytosol)
   Genes: mpa:MAP_3438c

43. ADENYLOSUCCINATE-SYNTHASE-RXN (rxn27686_c), EC 6.3.4.4
   GTP + L-Aspartate + IMP -> Phosphate + GDP + 2 H+ + Adenylosuccinate  (cytosol)
   Genes: mav:MAV_4777

44. 6-N-(1,2-dicarboxyethyl)AMP AMP-lyase (rxn27708_c), EC 4.3.2.2
   Adenylosuccinate <-> AMP + Fumarate  (cytosol)
   Genes: mav:MAV_0722

45. 6-N-(1,2-Dicarboxyethyl)Amp Amp-Lyase (rxn35698_c), EC 4.3.2.2
   SAICAR <-> AICAR + Fumarate  (cytosol)
   Genes: mav:MAV_0722

46. 10-Formyltetrahydrofolate:5'-phosphoribosyl-5-amino-4- (rxn27692_c), EC 2.1.2.3
   10-Formyltetrahydrofolate + AICAR <-> FAICAR + Tetrahydrofolate  (cytosol)
   Genes: mav:MAV_1081

47. Phosphoribosylglycinamide Formyltransferase (rxn32750_c), EC 2.1.2.2
   10-Formyltetrahydrofolate + GAR <-> H+ + Tetrahydrofolate + N-Formyl-GAR  (cytosol)
   Genes: mav:MAV_4775 or mpa:MAP_0902

48. Phosphoribosylformylglycinamidine Synthase (rxn32174_c), EC 6.3.5.3
   H2O + ATP + L-Glutamine + N-Formyl-GAR -> 5'-Phosphoribosylformylglycinamidine + ADP + Phosphate + L-Glutamate + H+  (cytosol)
   Genes: taci:TDSAC_1210 or opr:Ocepr_0685 or hco:LOKO_01542

49. Phosphoribosylformylglycinamidine Cyclo-Ligase (rxn32851_c), EC 6.3.3.1
   ATP + 5'-Phosphoribosylformylglycinamidine <-> AIR + ADP + Phosphate + H+  (cytosol)
   Genes: mpa:MAP_0639

50. 5-Amino-1-(5-Phospho-D-Ribosyl)Imidazole:Carbon-Dioxide Ligase (Adp-Forming) (rxn05114_c), EC 6.3.4.18
   ATP + H2CO3 + AIR -> 5-phosphoribosyl-5-carboxyaminoimidazole + ADP + Phosphate + 2 H+  (cytosol)
   Genes: mpa:MAP_3394c

51. IMP 1,2-hydrolase (decyclizing) (rxn30710_c), EC 2.1.2.3, 3.5.4.10
   FAICAR -> H2O + IMP  (cytosol)
   Genes: mav:MAV_1081

52. Inosine:Phosphate Alpha-D-Ribosyltransferase (rxn01358_c), EC 2.4.2.1, 2.4.2.15
   HYXN + Ribose 1-phosphate -> Phosphate + Inosine  (cytosol)
   Genes: mpa:MAP_3429

53. Deoxyinosine:orthophosphate ribosyltransferase (rxn01985_c), EC 2.4.2.1, 2.4.2.4
   HYXN + deoxyribose-1-phosphate -> Deoxyinosine + Phosphate  (cytosol)
   Genes: mpa:MAP_3429

54. Deoxyadenosine Aminohydrolase (rxn32204_c), EC 3.5.4.4
   H2O + H+ + Deoxyadenosine <-> NH3 + Deoxyinosine  (cytosol)
   Genes: mpa:MAP_3438c

55. N-Ribosyladenine Ribohydrolase (rxn37586_c), EC 3.2.2.1, 3.2.2.7
   Adenosine + H2O <-> Adenine + beta-D-Ribofuranose  (cytosol)
   Genes: mav:MAV_4342

56. ADENPRIBOSYLTRAN-RXN (rxn38024_c), EC 2.4.2.7, 2.4.2.8
   PRPP + Adenine -> PPi + AMP + H+  (cytosol)
   Genes: mav:MAV_0532 or mxe:MYXE_04530 or syf:Synpcc7942_2454 or mpa:MAP_1046

57. Purine Nucleoside Phosphorylase (rxn30188_c), EC 2.4.2.1
   Phosphate + Adenosine <-> Adenine + Ribose 1-phosphate  (cytosol)
   Genes: mpa:MAP_3429

58. Deoxyadenosine:orthophosphate ribosyltransferase (rxn01859_c), EC 2.4.2.1
   Adenine + deoxyribose-1-phosphate -> Deoxyadenosine + Phosphate  (cytosol)
   Genes: mpa:MAP_3429

59. XTP pyrophosphohydrolase (rxn01962_c), EC 3.6.1.-, 3.6.1.19, 3.6.1.66
   XTP + H2O -> PPi + 2 H+ + XMP  (cytosol)
   Genes: gct:GC56T3_0826 or mav:MAV_1162 or mav:MAV_1558

60. Bis(5'-Nucleosyl)-Tetraphosphatase (Asymmetrical) (rxn32324_c), EC 3.6.1.17
   GppppG + H2O -> GTP + H+ + GMP  (cytosol)
   Genes: tth:TT_C1859

61. Ureidoglycine Aminohydrolase (rxn32842_c), EC 3.5.3.-, 3.5.3.26
   Ureidoglycine + H2O -> Ureidoglycolate + NH3  (cytosol)
   Genes: rpon:G3256_01580

62. GTP diphosphohydrolase (diphosphate-forming) (rxn33568_c), EC 3.6.1.19, 3.6.1.8
   H2O + GTP -> PPi + 2 H+ + GMP  (cytosol)
   Genes: gct:GC56T3_0826 or mav:MAV_1162 or mav:MAV_1558

63. ATP:IDP phosphotransferase (rxn33573_c), EC 2.7.4.6
   ATP + IDP <-> ADP + ITP  (cytosol)
   Genes: mpa:MAP_2268c

64. Inosine 5'-triphosphate pyrophosphohydrolase (rxn32148_c), EC 3.6.1.-, 3.6.1.19, 3.6.1.8
   H2O + ITP -> PPi + 2 H+ + IMP  (cytosol)
   Genes: gct:GC56T3_0826 or mav:MAV_1162 or mav:MAV_1558

65. ATP:ADP phosphatransferase (rxn14393_c)
   ->
   Genes: mpa:MAP_2268c Closed in the default model.

66. Gdp Phosphotransferase (rxn33024_c), EC 2.7.4.6
   ATP + GDP <-> ADP + GTP  (cytosol)
   Genes: mpa:MAP_2268c

67. Atp:Didp Phosphotransferase (rxn02517_c), EC 2.7.4.6
   dIDP + ATP <-> dITP + ADP  (cytosol)
   Genes: mpa:MAP_2268c

68. 2'-Deoxyinosine-5'-triphosphate pyrophosphohydrolase (rxn02518_c), EC 3.6.1.-, 3.6.1.19
   dITP + H2O -> dIMP + PPi + 2 H+  (cytosol)
   Genes: gct:GC56T3_0826 or mav:MAV_1162 or mav:MAV_1558

69. 5-carboxyamino-1-(5-phospho-D-ribosyl)imidazole carboxymutase (rxn05115_c), EC 5.4.99.18
   5'-Phosphoribosyl-4-carboxy-5-aminoimidazole -> 5-phosphoribosyl-5-carboxyaminoimidazole + H+  (cytosol)
   Genes: mav:MAV_4244

70. Gtp Diphosphokinase (rxn33193_c), EC 2.7.6.5
   ATP + GTP <-> AMP + 2 H+ + Guanosine 5'-triphosphate,3'-diphosphate  (cytosol)
   Genes: mpa:MAP_1047

71. Guanosine-5'-Triphosphate,3'-Diphosphate Pyrophosphatase (rxn33412_c), EC 3.6.1.11, 3.6.1.40
   Guanosine 5'-triphosphate,3'-diphosphate + H2O -> Guanosine 3',5'-bis(diphosphate) + Phosphate + H+  (cytosol)
   Genes: crd:CRES_1615 or mpa:MAP_3987 or kbs:EPA93_24185 or mpa:MAP_0993

72. Guanosine-3',5'-bis(diphosphate) 3'-pyrophosphohydrolase (rxn33062_c), EC 3.1.7.2
   H2O + Guanosine 3',5'-bis(diphosphate) -> PPi + GDP  (cytosol)
   Genes: mpa:MAP_1047

73. Glutamine Ribosylpyrophosphate 5-Phosphate Amidotransferase (rxn28100_c), EC 2.4.2.14
   H2O + L-Glutamine + PRPP -> 5-Phosphoribosylamine + PPi + L-Glutamate + H+  (cytosol)
   Genes: mavi:RC58_16020

74. Phosphoribosylglycinamide Synthetase (rxn27916_c), EC 6.3.4.13
   ATP + Glycine + 5-Phosphoribosylamine -> ADP + Phosphate + H+ + GAR  (cytosol)
   Genes: mpa:MAP_0606

75. 5'-Nucleotidase (rxn31973_c), EC 3.1.3.5
   H2O + AMP -> Phosphate + Adenosine  (cytosol)
   Genes: bana:BARAN1_0251

76. ADENOSINE-KINASE-RXN (rxn38020_c), EC 2.7.1.20, 2.7.1.74
   ATP + Adenosine -> ADP + AMP + H+  (cytosol)
   Genes: mav:MAV_2289

77. 2'-Deoxyadenosine 5'-monophosphate phosphohydrolase (rxn33474_c), EC 3.1.3.5
   dAMP + H2O -> Phosphate + Deoxyadenosine  (cytosol)
   Genes: bana:BARAN1_0251

78. Adenylokinase (rxn27685_c), EC 2.7.4.3
   ATP + AMP + H+ <-> 2 ADP  (cytosol)
   Genes: mlp:MLM_3587

79. 1-(5'-Phosphoribosyl)-5-Amino-4-Imidazolecarboxamide:Pyrophosphate Phosphoribosyltransferase (rxn03039_c), EC 2.4.2.7
   5-Amino-4-imidazolecarboxyamide + PRPP -> AICAR + PPi + H+  (cytosol)
   Genes: syf:Synpcc7942_2454 or mpa:MAP_1046

80. Phosphoribosylaminoimidazole-Succinocarboxamide Synthetase (rxn37546_c), EC 6.3.2.6
   ATP + L-Aspartate + 5'-Phosphoribosyl-4-carboxy-5-aminoimidazole -> ADP + Phosphate + 2 H+ + SAICAR  (cytosol)
   Genes: pra:PALO_01055 or mpa:MAP_0614